iEco1344_EDL933 (laurashub/BMI206IndividualProject): Transport, Outer Membrane
Organism: an organism or community that the file does not name
38 reactions and 24 genes.

1. 1,4-alpha-D-glucan transport via diffusion (extracellular to periplasm) irreversible
   1,4-alpha-D-glucan [extracellular] -> 1,4-alpha-D-glucan [periplasm]
   Genes: Z5634

2. N-acetylneuraminate transport via diffusion (extracellular to periplasm)
   N-Acetylneuraminate [extracellular] <-> N-Acetylneuraminate [periplasm]
   Genes: (Z5907) or (Z1276) or (Z3473)

3. adenosine transport via diffusion (extracellular to periplasm)
   Adenosine [extracellular] <-> Adenosine [periplasm]
   Genes: Z0512

4. Adenosylcobalimin transport via ton system (extermal)
   Adenosylcobalamin [extracellular] + H+ [periplasm] -> Adenosylcobalamin [periplasm] + H+ [cytosol]
   Genes: Z2030 and Z4358 and Z4359 and Z5527

5. aerobactin secretion (to extracellular)
   aerobactin minus Fe3 [periplasm] + H+ [periplasm] -> aerobactin minus Fe3 [extracellular] + H+ [cytosol]
   Genes: NONE

6. aerobactin transport via ton system (extracellular)
   Aerobactin [extracellular] + H+ [periplasm] -> Aerobactin [periplasm] + H+ [cytosol]
   Genes: NONE

7. Cobinamide transport via ton system (extermal)
   Cobinamide [extracellular] + H+ [periplasm] -> Cobinamide [periplasm] + H+ [cytosol]
   Genes: Z2030 and Z4358 and Z4359 and Z5527

8. Cob(1)alamin transport via ton system (extermal)
   Cob(I)alamin [extracellular] + H+ [periplasm] -> Cob(I)alamin [periplasm] + H+ [cytosol]
   Genes: Z2030 and Z4358 and Z4359 and Z5527

9. Coprogen transport via ton system (extracellular)
   coprogen [extracellular] + H+ [periplasm] -> coprogen [periplasm] + H+ [cytosol]
   Genes: Z1741 and Z2030 and Z4358 and Z4359

10. copper transport out via proton antiport
   Cu+ [cytosol] + H+ [extracellular] -> Cu+ [extracellular] + H+ [cytosol]
   Genes: Z0711 and Z0712 and Z0713 and Z0714

11. deoxyadenosine transport via diffusion (extracellular to periplasm)
   Deoxyadenosine [extracellular] <-> Deoxyadenosine [periplasm]
   Genes: Z0512

12. deoxycytidine transport via diffusion (extracellular to periplasm)
   Deoxycytidine [extracellular] <-> Deoxycytidine [periplasm]
   Genes: Z0512

13. Fatty acid (dodecanoate) transport via facilitated irreversible diffusion (extracellular to periplasm)
   Dodecanoate (n-C12:0) [extracellular] -> Dodecanoate (n-C12:0) [periplasm]
   Genes: Z3608

14. deoxyuridine transport via diffusion (extracellular to periplasm)
   Deoxyuridine [extracellular] <-> Deoxyuridine [periplasm]
   Genes: Z0512

15. ferric 2,3-dihydroxybenzoylserine transport via ton system (extracellular)
   ferric 2,3-dihydroxybenzoylserine [extracellular] + H+ [periplasm] -> ferric 2,3-dihydroxybenzoylserine [periplasm] + H+ [cytosol]
   Genes: (Z1026 and Z2030 and Z4358 and Z4359) or (Z2030 and Z3411 and Z4358 and Z4359)

16. Fe(III)hydroxamine transport via ton system (extracellular)
   Fe(III)hydroxamate [extracellular] + H+ [periplasm] -> Fe(III)hydroxamate [periplasm] + H+ [cytosol]
   Genes: Z0161 and Z2030 and Z4358 and Z4359

17. ferrichrome transport via ton system (extracellular)
   Ferrichrome [extracellular] + H+ [periplasm] -> Ferrichrome [periplasm] + H+ [cytosol]
   Genes: Z0161 and Z2030 and Z4358 and Z4359

18. Fe-enterobactin transport via ton system (extracellular)
   Fe-enterobactin [extracellular] + H+ [periplasm] -> Fe-enterobactin [periplasm] + H+ [cytosol]
   Genes: Z0724 and Z2030 and Z4358 and Z4359

19. ferroxamine transport via ton system (extracellular)
   ferroxamine [extracellular] + H+ [periplasm] -> ferroxamine [periplasm] + H+ [cytosol]
   Genes: Z0161 and Z2030 and Z4358 and Z4359

20. D-glucoseMaltotriose transport via diffusion (extracellular to periplasm) irreversible
   D-Glucose [extracellular] -> D-Glucose [periplasm]
   Genes: Z5634

21. Guanine transport via diffusion (extracellular to periplasm)
   Guanine [extracellular] <-> Guanine [periplasm]
   Genes: Z0512

22. H2O transport via diffusion (extracellular to periplasm)
   H2O [extracellular] <-> H2O [periplasm]
   Genes: (Z1276) or (Z3473) or (Z0302) or (Z5411) or (Z2462) or (Z1307) or (spontaneous)

23. Hexadecanoate transport via facilitated irreversible diffusion (extracellular to periplasm)
   Hexadecanoate (n-C16:0) [extracellular] -> Hexadecanoate (n-C16:0) [periplasm]
   Genes: Z3608

24. Hexadecenoate transport via facilitated irreversible diffusion (extracellular to periplasm)
   Hexadecenoate (n-C16:1) [extracellular] -> Hexadecenoate (n-C16:1) [periplasm]
   Genes: Z3608

25. inosine transport via diffusion (extracellular to periplasm)
   Inosine [extracellular] <-> Inosine [periplasm]
   Genes: Z0512

26. KDO(2)-lipid IV A transport via vector (periplasm to extracellular)
   KDO(2)-lipid IV(A) [periplasm] -> KDO(2)-lipid IV(A) [extracellular]
   Genes: NONE

27. maltohexaose transport via diffusion (extracellular to periplasm) irreversible
   Maltohexaose [extracellular] -> Maltohexaose [periplasm]
   Genes: Z5634

28. maltopentaoseMaltotriose transport via diffusion (extracellular to periplasm) irreversible
   Maltopentaose [extracellular] -> Maltopentaose [periplasm]
   Genes: Z5634

29. maltoseMaltotriose transport via diffusion (extracellular to periplasm) irreversible
   Maltose [extracellular] -> Maltose [periplasm]
   Genes: Z5634

30. Maltotriose transport via diffusion (extracellular to periplasm) irreversible
   Maltotriose [extracellular] -> Maltotriose [periplasm]
   Genes: Z5634

31. maltotetraoseMaltotriose transport via diffusion (extracellular to periplasm) irreversible
   Maltotetraose [extracellular] -> Maltotetraose [periplasm]
   Genes: Z5634

32. myo-inositol phosphate transport via diffusion (extracellular to periplasm)
   myo-Inositol hexakisphosphate [extracellular] -> myo-Inositol hexakisphosphate [periplasm]
   Genes: NONE

33. Octadecanoate transport via facilitated irreversible diffusion (extracellular to periplasm)
   octadecanoate (n-C18:0) [extracellular] -> octadecanoate (n-C18:0) [periplasm]
   Genes: Z3608

34. Octadecenoate (n-C18:1) transport via facilitated irreversible diffusion (extracellular to periplasm)
   octadecenoate (n-C18:1) [extracellular] -> octadecenoate (n-C18:1) [periplasm]
   Genes: Z3608

35. protoheme transport irreversible out via diffusion (periplasm to extracellular)
   Protoheme [periplasm] -> Protoheme [extracellular]
   Genes: NONE

36. Tetradecanoate transport via facilitated irreversible diffusion (extracellular to periplasm)
   tetradecanoate (n-C14:0) [extracellular] -> tetradecanoate (n-C14:0) [periplasm]
   Genes: Z3608

37. Tetradecenoate transport via facilitated irreversible diffusion (extracellular to periplasm)
   tetradecenoate (n-C14:1) [extracellular] -> tetradecenoate (n-C14:1) [periplasm]
   Genes: Z3608

38. uridine transport via diffusion (extracellular to periplasm)
   Uridine [extracellular] <-> Uridine [periplasm]
   Genes: Z0512